Metabolite Repair in an organism or community that the file does not name
Subsystem of SRR9220737.asm1 (Gibbons-Lab/2021_microbiome_course_data), a genome-scale metabolic model of an organism or community that the file does not name. It holds 8 reactions and 2 genes.
The model file names no subsystems; reactions are grouped by the subsystem or pathway that their identifiers have in BiGG, VMH, KEGG or MetaCyc, so a group may be only a fragment of its pathway.

reaction | equation | compartment | EC | gene rule | PMID
NADH hydratase | H2O + NADH -> (R)-NADHX | cytosol | - | k141_30_70 (can also be spontaneous) | -
NADHX epimerase | Adenosine 5'-(3-{5-[(2S)-5-carbamoyl-2-hydroxy-3,4-dihydropyridin-1-yl]-5-deoxy-?-D-ribofuranosyl} dihydrogen diphosphate) <-> (R)-NADHX | cytosol | - | k141_33_353 | -
NADH hydratase | H2O + NADH -> Adenosine 5'-(3-{5-[(2S)-5-carbamoyl-2-hydroxy-3,4-dihydropyridin-1-yl]-5-deoxy-?-D-ribofuranosyl} dihydrogen diphosphate) | cytosol | - | k141_30_70 (can also be spontaneous) | -
NADHX dehydratase | ADP + Adenosine 5'-(3-{5-[(2S)-5-carbamoyl-2-hydroxy-3,4-dihydropyridin-1-yl]-5-deoxy-?-D-ribofuranosyl} dihydrogen diphosphate) -> AMP + H+ + NADH + Phosphate | cytosol | - | k141_33_353 | -
NADPH hydratase | H2O + NADPH -> (R)-NADPHX | cytosol | - | k141_30_70 (can also be spontaneous) | -
NADPHX epimerase | (R)-NADPHX <-> (S)-NADPHX | cytosol | - | k141_33_353 | -
NADPHX dehydratase | ADP + (S)-NADPHX -> AMP + H+ + NADPH + Phosphate | cytosol | - | k141_33_353 | -
NADPH hydratase | H2O + NADPH -> (S)-NADPHX | cytosol | - | k141_30_70 (can also be spontaneous) | -

Genes: k141_30_70, k141_33_353